Fatty Acid Degradation in Staphylococcus aureus subsp. aureus N315
Subsystem of Result_S_aureus_iSB619 (ankueken/SCC), a genome-scale metabolic model of Staphylococcus aureus subsp. aureus N315. It holds 42 reactions and 6 genes.

- 2 Acetyl-CoA → Acetoacetyl-CoA + Coenzyme A in the cytosol. acetyl-CoA C-acetyltransferase (EC 2.3.1.9), encoded by (SA0342) or (SA0534 or SA0223). JLR- reversible form of ACACT1
- Acetoacetyl-CoA + Coenzyme A → 2 Acetyl-CoA in the cytosol. acetyl-CoA C-acetyltransferase (EC 2.3.1.9), encoded by (SA0342) or (SA0534 or SA0223). JLR- reversible form of ACACT1
- Acetyl-CoA + Butanoyl-CoA → 3-Oxohexanoyl-CoA + Coenzyme A in the cytosol. acetyl-CoA C-acyltransferase (butanoyl-CoA) (r) (EC 2.3.1.16), encoded by (SA0342) or (SA0534 or SA0223).
- 3-Oxohexanoyl-CoA + Coenzyme A → Acetyl-CoA + Butanoyl-CoA in the cytosol. acetyl-CoA C-acyltransferase (butanoyl-CoA) (r) (EC 2.3.1.16), encoded by (SA0342) or (SA0534 or SA0223).
- Acetyl-CoA + Hexanoyl-CoA (n-C6:0CoA) → 3-Oxooctanoyl-CoA + Coenzyme A in the cytosol. acetyl-CoA C-acyltransferase (hexanoyl-CoA) (r) (EC 2.3.1.16), encoded by SA0223 or SA0534.
- 3-Oxooctanoyl-CoA + Coenzyme A → Acetyl-CoA + Hexanoyl-CoA (n-C6:0CoA) in the cytosol. acetyl-CoA C-acyltransferase (hexanoyl-CoA) (r) (EC 2.3.1.16), encoded by SA0223 or SA0534.
- Acetyl-CoA + Octanoyl-CoA (n-C8:0CoA) → 3-Oxodecanoyl-CoA + Coenzyme A in the cytosol. acetyl-CoA C-acyltransferase (octanoyl-CoA) (r) (EC 2.3.1.16), encoded by SA0223 or SA0534.
- 3-Oxodecanoyl-CoA + Coenzyme A → Acetyl-CoA + Octanoyl-CoA (n-C8:0CoA) in the cytosol. acetyl-CoA C-acyltransferase (octanoyl-CoA) (r) (EC 2.3.1.16), encoded by SA0223 or SA0534.
- Acetyl-CoA + Tetradecanoyl-CoA (n-C14:0CoA) → 3-Oxohexadecanoyl-CoA + Coenzyme A in the cytosol. acetyl-CoA C-acyltransferase (tetradecanoyl-CoA) (r) (EC 2.3.1.16), encoded by SA0223 or SA0534.
- 3-Oxohexadecanoyl-CoA + Coenzyme A → Acetyl-CoA + Tetradecanoyl-CoA (n-C14:0CoA) in the cytosol. acetyl-CoA C-acyltransferase (tetradecanoyl-CoA) (r) (EC 2.3.1.16), encoded by SA0223 or SA0534.
- Nicotinamide adenine dinucleotide + Tetradecanoyl-CoA (n-C14:0CoA) → H+ + Nicotinamide adenine dinucleotide - reduced + trans-Tetradec-2-enoyl-CoA in the cytosol. acyl-CoA dehydrogenase (tetradecanoyl-CoA) (EC 1.3.99.3), encoded by SA2080. Assume NAD/NADH as acceptors
Lumped long-chain acyl-CoA dehydrogenase (EC 1.3.99.13)
This reaction is therefore equilivalent to trans-2-enoyl-CoA reductase (NAD) (EC 1.3.1.44)
- H+ + Nicotinamide adenine dinucleotide - reduced + trans-Tetradec-2-enoyl-CoA → Nicotinamide adenine dinucleotide + Tetradecanoyl-CoA (n-C14:0CoA) in the cytosol. acyl-CoA dehydrogenase (tetradecanoyl-CoA) (EC 1.3.99.3), encoded by SA2080. Assume NAD/NADH as acceptors
Lumped long-chain acyl-CoA dehydrogenase (EC 1.3.99.13)
This reaction is therefore equilivalent to trans-2-enoyl-CoA reductase (NAD) (EC 1.3.1.44)
- H2O + trans-Tetradec-2-enoyl-CoA → (S)-3-Hydroxytetradecanoyl-CoA in the cytosol. 3-hydroxyacyl-CoA dehydratase (3-hydroxytetradecanoyl-CoA) (EC 4.2.1.17), encoded by SA0224.
- (S)-3-Hydroxytetradecanoyl-CoA → H2O + trans-Tetradec-2-enoyl-CoA in the cytosol. 3-hydroxyacyl-CoA dehydratase (3-hydroxytetradecanoyl-CoA) (EC 4.2.1.17), encoded by SA0224.
- (S)-3-Hydroxytetradecanoyl-CoA + Nicotinamide adenine dinucleotide → 3-Oxotetradecanoyl-CoA + H+ + Nicotinamide adenine dinucleotide - reduced in the cytosol. 3-hydroxyacyl-CoA dehydrogenase (3-oxotetradecanoyl-CoA) (EC 1.1.1.35), encoded by SA0224.
- 3-Oxotetradecanoyl-CoA + H+ + Nicotinamide adenine dinucleotide - reduced → (S)-3-Hydroxytetradecanoyl-CoA + Nicotinamide adenine dinucleotide in the cytosol. 3-hydroxyacyl-CoA dehydrogenase (3-oxotetradecanoyl-CoA) (EC 1.1.1.35), encoded by SA0224.
- 3-Oxohexadecanoyl-CoA + H+ + Nicotinamide adenine dinucleotide - reduced → (S)-3-Hydroxyhexadecanoyl-CoA + Nicotinamide adenine dinucleotide in the cytosol. 3-hydroxyacyl-CoA dehydrogenase (3-oxohexadecanoyl-CoA) (EC 1.1.1.35), encoded by SA0224.
- (S)-3-Hydroxyhexadecanoyl-CoA → H2O + trans-Hexadec-2-enoyl-CoA in the cytosol. 3-hydroxyacyl-CoA dehydratase (3-hydroxyhexadecanoyl-CoA) (EC 4.2.1.17), encoded by SA0224.
- H2O + trans-Hexadec-2-enoyl-CoA → (S)-3-Hydroxyhexadecanoyl-CoA in the cytosol. 3-hydroxyacyl-CoA dehydratase (3-hydroxyhexadecanoyl-CoA) (EC 4.2.1.17), encoded by SA0224.
- (S)-3-Hydroxyhexadecanoyl-CoA + Nicotinamide adenine dinucleotide → 3-Oxohexadecanoyl-CoA + H+ + Nicotinamide adenine dinucleotide - reduced in the cytosol. 3-hydroxyacyl-CoA dehydrogenase (3-oxohexadecanoyl-CoA) (EC 1.1.1.35), encoded by SA0224.
- Nicotinamide adenine dinucleotide + Octanoyl-CoA (n-C8:0CoA) → H+ + Nicotinamide adenine dinucleotide - reduced + trans-Oct-2-enoyl-CoA in the cytosol. acyl-CoA dehydrogenase (octanoyl-CoA) (EC 1.3.99.3), encoded by SA2080. Assume NAD/NADH as acceptors
Lumped long-chain acyl-CoA dehydrogenase (EC 1.3.99.13)
This reaction is therefore equilivalent to trans-2-enoyl-CoA reductase (NAD) (EC 1.3.1.44)
- H+ + Nicotinamide adenine dinucleotide - reduced + trans-Oct-2-enoyl-CoA → Nicotinamide adenine dinucleotide + Octanoyl-CoA (n-C8:0CoA) in the cytosol. acyl-CoA dehydrogenase (octanoyl-CoA) (EC 1.3.99.3), encoded by SA2080. Assume NAD/NADH as acceptors
Lumped long-chain acyl-CoA dehydrogenase (EC 1.3.99.13)
This reaction is therefore equilivalent to trans-2-enoyl-CoA reductase (NAD) (EC 1.3.1.44)
- H2O + trans-Oct-2-enoyl-CoA → (S)-3-Hydroxyoctanoyl-CoA in the cytosol. 3-hydroxyacyl-CoA dehydratase (3-hydroxyoctanoyl-CoA) (EC 4.2.1.17), encoded by SA0224.
- (S)-3-Hydroxyoctanoyl-CoA → H2O + trans-Oct-2-enoyl-CoA in the cytosol. 3-hydroxyacyl-CoA dehydratase (3-hydroxyoctanoyl-CoA) (EC 4.2.1.17), encoded by SA0224.
- (S)-3-Hydroxyoctanoyl-CoA + Nicotinamide adenine dinucleotide → 3-Oxooctanoyl-CoA + H+ + Nicotinamide adenine dinucleotide - reduced in the cytosol. 3-hydroxyacyl-CoA dehydrogenase (3-oxooctanoyl-CoA) (EC 1.1.1.35), encoded by SA0224.
- 3-Oxooctanoyl-CoA + H+ + Nicotinamide adenine dinucleotide - reduced → (S)-3-Hydroxyoctanoyl-CoA + Nicotinamide adenine dinucleotide in the cytosol. 3-hydroxyacyl-CoA dehydrogenase (3-oxooctanoyl-CoA) (EC 1.1.1.35), encoded by SA0224.
- 3-Oxodecanoyl-CoA + H+ + Nicotinamide adenine dinucleotide - reduced → (S)-3-Hydroxydecanoyl-CoA + Nicotinamide adenine dinucleotide in the cytosol. 3-hydroxyacyl-CoA dehydrogenase (3-oxodecanoyl-CoA) (EC 1.1.1.35), encoded by SA0224.
- (S)-3-Hydroxydecanoyl-CoA → trans-Dec-2-enoyl-CoA + H2O in the cytosol. 3-hydroxyacyl-CoA dehydratase (3-hydroxydecanoyl-CoA) (EC 4.2.1.17), encoded by SA0224.
- trans-Dec-2-enoyl-CoA + H2O → (S)-3-Hydroxydecanoyl-CoA in the cytosol. 3-hydroxyacyl-CoA dehydratase (3-hydroxydecanoyl-CoA) (EC 4.2.1.17), encoded by SA0224.
- (S)-3-Hydroxydecanoyl-CoA + Nicotinamide adenine dinucleotide → 3-Oxodecanoyl-CoA + H+ + Nicotinamide adenine dinucleotide - reduced in the cytosol. 3-hydroxyacyl-CoA dehydrogenase (3-oxodecanoyl-CoA) (EC 1.1.1.35), encoded by SA0224.
- Hexanoyl-CoA (n-C6:0CoA) + Nicotinamide adenine dinucleotide → H+ + trans-Hex-2-enoyl-CoA + Nicotinamide adenine dinucleotide - reduced in the cytosol. acyl-CoA dehydrogenase (hexanoyl-CoA) (EC 1.3.99.3), encoded by SA2080. Assume NAD/NADH as acceptors
Lumped long-chain acyl-CoA dehydrogenase (EC 1.3.99.13)
This reaction is therefore equilivalent to trans-2-enoyl-CoA reductase (NAD) (EC 1.3.1.44)
- H+ + trans-Hex-2-enoyl-CoA + Nicotinamide adenine dinucleotide - reduced → Hexanoyl-CoA (n-C6:0CoA) + Nicotinamide adenine dinucleotide in the cytosol. acyl-CoA dehydrogenase (hexanoyl-CoA) (EC 1.3.99.3), encoded by SA2080. Assume NAD/NADH as acceptors
Lumped long-chain acyl-CoA dehydrogenase (EC 1.3.99.13)
This reaction is therefore equilivalent to trans-2-enoyl-CoA reductase (NAD) (EC 1.3.1.44)
- H2O + trans-Hex-2-enoyl-CoA → (S)-3-Hydroxyhexanoyl-CoA in the cytosol. 3-hydroxyacyl-CoA dehydratase (3-hydroxyhexanoyl-CoA) (EC 4.2.1.17), encoded by SA0224.
- (S)-3-Hydroxyhexanoyl-CoA → H2O + trans-Hex-2-enoyl-CoA in the cytosol. 3-hydroxyacyl-CoA dehydratase (3-hydroxyhexanoyl-CoA) (EC 4.2.1.17), encoded by SA0224.
- (S)-3-Hydroxyhexanoyl-CoA + Nicotinamide adenine dinucleotide → 3-Oxohexanoyl-CoA + H+ + Nicotinamide adenine dinucleotide - reduced in the cytosol. 3-hydroxyacyl-CoA dehydrogenase (3-oxohexanoyl-CoA) (EC 1.1.1.35), encoded by SA0224.
- 3-Oxohexanoyl-CoA + H+ + Nicotinamide adenine dinucleotide - reduced → (S)-3-Hydroxyhexanoyl-CoA + Nicotinamide adenine dinucleotide in the cytosol. 3-hydroxyacyl-CoA dehydrogenase (3-oxohexanoyl-CoA) (EC 1.1.1.35), encoded by SA0224.
- Butanoyl-CoA + Nicotinamide adenine dinucleotide → Crotonoyl-CoA + H+ + Nicotinamide adenine dinucleotide - reduced in the cytosol. acyl-CoA dehydrogenase (butanoyl-CoA) (EC 1.3.99.2), encoded by SA2080. Assume NAD/NADH as acceptors
Lumped long-chain acyl-CoA dehydrogenase (EC 1.3.99.13)
This reaction is therefore equilivalent to trans-2-enoyl-CoA reductase (NAD) (EC 1.3.1.44)
- Crotonoyl-CoA + H+ + Nicotinamide adenine dinucleotide - reduced → Butanoyl-CoA + Nicotinamide adenine dinucleotide in the cytosol. acyl-CoA dehydrogenase (butanoyl-CoA) (EC 1.3.99.2), encoded by SA2080. Assume NAD/NADH as acceptors
Lumped long-chain acyl-CoA dehydrogenase (EC 1.3.99.13)
This reaction is therefore equilivalent to trans-2-enoyl-CoA reductase (NAD) (EC 1.3.1.44)
- ATP + Coenzyme A + Hexadecanoate (n-C16:0) → AMP + Palmitoyl-CoA (n-C16:0CoA) + Diphosphate in the cytosol. fatty-acid--CoA ligase (hexadecanoate) (EC 6.2.1.3), encoded by SA0226.
- AMP + Palmitoyl-CoA (n-C16:0CoA) + Diphosphate → ATP + Coenzyme A + Hexadecanoate (n-C16:0) in the cytosol. fatty-acid--CoA ligase (hexadecanoate) (EC 6.2.1.3), encoded by SA0226.
- 3-Oxododecanoyl-CoA + H+ + Nicotinamide adenine dinucleotide - reduced → (S)-3-Hydroxydodecanoyl-CoA + Nicotinamide adenine dinucleotide in the cytosol. 3-hydroxyacyl-CoA dehydrogenase (3-oxododecanoyl-CoA) (EC 1.1.1.35), encoded by SA0224.
- (S)-3-Hydroxydodecanoyl-CoA + Nicotinamide adenine dinucleotide → 3-Oxododecanoyl-CoA + H+ + Nicotinamide adenine dinucleotide - reduced in the cytosol. 3-hydroxyacyl-CoA dehydrogenase (3-oxododecanoyl-CoA) (EC 1.1.1.35), encoded by SA0224.

Genes: SA0342, SA0534, SA0223, SA2080, SA0224, SA0226